2-Acyl-sn-glycero-3-phosphoglycerol (N-C14:1) metabolism (SMP0681248)

Organism: Neisseria gonorrhoeae
Category: Metabolite Pathway / Metabolic
Propagated by homology from SMP0653534

Description:
The metabolism of 1-Acyl-sn-glycero-3-phosphoethanolamine compounds represents a tightly coordinated sequence of biosynthetic and degradative processes that connect lipid metabolism with central carbon pathways such as glycolysis. The pathway typically begins with the formation of glycerol 3-phosphate, generated through the NADPH-dependent reduction of dihydroxyacetone phosphate (DHAP) by glycerol-3-phosphate dehydrogenase, linking the lipid pathway to glycolytic intermediates. This glycerol 3-phosphate then serves as a foundational scaffold for phospholipid biosynthesis. In the first acylation step, glycerol-3-phosphate acyltransferase transfers an acyl group from a corresponding acyl-CoA (such as lauroyl-, myristoyl-, or palmitoyl-CoA) to the sn-1 position, producing a lysophosphatidic acid (LysoPA) species. A second acyl chain, typically unsaturated, is added at the sn-2 position by 1-acylglycerol-3-phosphate O-acyltransferase, forming a fully acylated phosphatidic acid (PA). This PA is then activated by CDP-diglyceride synthetase using cytidine triphosphate (CTP) to yield CDP-diacylglycerol (CDP-DG), a key intermediate in the biosynthesis of phospholipids. Through the action of phosphatidylserine synthase, L-serine is incorporated to form phosphatidylserine (PS), which is subsequently decarboxylated by phosphatidylserine decarboxylase to produce phosphatidylethanolamine (PE). This PE can then undergo N-acylation of its ethanolamine headgroup, catalyzed by phospholipase A1, which transfers an additional acyl group (often saturated) from an acyl-CoA to form 1-Acyl-sn-glycero-3-phosphoethanolamine (N-acyl-PE). At this point, the N-acyl-PE molecule may function as a membrane-associated signaling or structural lipid. However, it can also be routed back into central metabolism. Glycerophosphoryl diester phosphodiesterase hydrolyzes the compound to yield 1-acyl-sn-glycerol 3-phosphate, ethanolamine, and a proton. The liberated ethanolamine is further catabolized by ethanolamine ammonia-lyase, which converts it into acetaldehyde and ammonia. Acetaldehyde is then oxidized by acetaldehyde dehydrogenase in the presence of NAD⁺ and Coenzyme A to form acetyl-CoA, a core metabolic intermediate that feeds directly into the TCA cycle or glycolysis via the acetyl-CoA.